AGORA2 Bacillus cereus BAG3X2 1: Squalene and cholesterol synthesis
Organism: Bacillus cereus BAG3X2 1
4 reactions and 7 genes.

1. Diphosphomevalonate Decarboxylase, Cytosol
   (R)-5-Diphosphomevalonate + ATP → ADP + CO2 + Isopentenyl diphosphate + phosphate  (cytosol)
   Genes: WP_000252620.1

2. Isopentenyl-Diphosphate D-Isomerase, EC 5.3.3.2
   Isopentenyl diphosphate ⇌ Dimethylallyl diphosphate  (cytosol)
   Genes: IE3_RS19610

3. (2E,6E)-farnesyl-diphosphate diphosphate-lyase(alpha-farnesene-forming)
   Farnesyl diphosphate ⇌ alpha-Farnesene + Diphosphate  (cytosol)
   Genes: WP_001269416.1 or WP_001269394.1 or IE3_RS19525 or IE3_RS12675

4. Hydroxymethylglutaryl CoA reductase (ir), EC 1.1.1.88
   2 H+ + Hydroxymethylglutaryl-CoA + 2 NADH → CoA + (R)-mevalonate + 2 NAD+  (cytosol)
   Genes: IE3_RS14710